Taurine and hypotaurine metabolism in Caldilinea aerophila (strain DSM 14535 / JCM 11387 / NBRC 104270 / STL-6-O1)
Subsystem of Path2Models BMID000000141907, a genome-scale metabolic model of Caldilinea aerophila (strain DSM 14535 / JCM 11387 / NBRC 104270 / STL-6-O1). It holds 3 reactions and 5 genes.
The model assigns no subsystems; reactions are grouped by the KEGG pathway of their KEGG reaction, so a group may be only a fragment of its pathway. Arrows are two-way because the pipeline did not curate directions.

reaction | equation | compartment | EC | gene rule | PMID
MNXR621_i: L-Alanine:NAD+ oxidoreductase (deaminating) | H2O + L-alanine zwitterion + NAD(+) <-> H(+) + NADH(2-) + NH4(+) + pyruvate | intracellular | 1.4.1.1 | CLDAP_00110 | -
MNXR32818_i: L-glutamate:NAD+ oxidoreductase (deaminating) | H2O + NAD(+) + L-glutamate <-> H(+) + NADH(2-) + NH4(+) + 2-oxoglutarate | intracellular | 1.4.1.2, 1.4.1.3, 1.4.1.4 | CLDAP_01770 or CLDAP_31860 or CLDAP_09290 | -
MNXR59275_i: (5-L-glutamyl)-peptide:taurine 5-glutamyltransferase | taurine + (5-L-Glutamyl)-peptide <-> a peptide + 5-Glutamyl-taurine | intracellular | 2.3.2.2 | CLDAP_27540 | -